salb_target_model_sco (kaist-sbml/gem): Benzoate Metabolism
Organism: an organism or community that the file does not name
4 reactions and 5 genes.

1. 4-carboxymuconolactone decarboxylase (4CMLCL)
   4-Carboxymuconolactone + H+ -> CO2 + 5-Oxo-4,5-dihydrofuran-2-acetate  (cytoplasm)
   Genes: XNR_RS02510

2. 3-oxoadipate enol-lactone hydrolase (OXOAEL), EC 3.1.1.24
   H2O + 5-Oxo-4,5-dihydrofuran-2-acetate -> 3-Oxoadipate + H+  (cytoplasm)
   Genes: XNR_RS02510

3. 3-oxoadipate CoA-transferase (3OADPCOAT), EC 2.8.3.6
   Succinyl-CoA + 3-Oxoadipate -> Succinate + 3-Oxoadipyl-CoA  (cytoplasm)
   Genes: SCO6702 and SCO6703

4. protocatechuate 3,4-dioxygenase (PCADYOX), EC 1.13.11.3
   O2 + 3,4-Dihydroxybenzoate -> cis,cis-Butadiene-1,2,4-tricarboxylate + 2 H+  (cytoplasm)
   Genes: SCO6699 and SCO6700